cholesterol degradation to androstenedione I (cholesterol oxidase) in an organism or community that the file does not name
Subsystem of GCA_030296915.1 (dienerlab/2026_strain_course), a genome-scale metabolic model of an organism or community that the file does not name. It holds 41 reactions and 2 genes.

1. Succinyl-CoA:acetyl-CoA C-acyltransferase (rxn00598_c0), EC 2.3.1.16, 2.3.1.9
   CoA + 3-Oxoadipyl-CoA → Acetyl-CoA + Succinyl-CoA  (cytosol)
   Genes: AP028031_1_1643

2. acetyl-CoA:propanoyl-CoA 2-C-acetyltransferase (rxn00676_c0), EC 2.3.1.16, 2.3.1.9
   Acetyl-CoA + Propionyl-CoA ⇌ CoA + 2-Methylacetoacetyl-CoA  (cytosol)
   Genes: AP028031_1_1643

3. butanoyl-CoA:acetyl-CoA C-butanoyltransferase (rxn00874_c0), EC 2.3.1.16, 2.3.1.9
   Acetyl-CoA + Butyryl-CoA ⇌ CoA + 3-Oxohexanoyl-CoA  (cytosol)
   Genes: AP028031_1_1643

4. (S)-Hydroxyhexanoyl-CoA:NAD+ oxidoreductase (rxn03249_c0), EC 1.1.1.35
   NAD + (S)-Hydroxyhexanoyl-CoA ⇌ H+ + NADH + 3-Oxohexanoyl-CoA  (cytosol)
   Genes: AP028031_1_1641

5. Octanoyl-CoA:acetyl-CoA C-acyltransferase (rxn02680_c0), EC 2.3.1.16, 2.3.1.9
   Acetyl-CoA + Octanoyl-CoA ⇌ CoA + 3-Oxodecanoyl-CoA  (cytosol)
   Genes: AP028031_1_1643

6. (S)-Hydroxydecanoyl-CoA:NAD+ oxidoreductase (rxn03244_c0), EC 1.1.1.35
   NAD + (S)-Hydroxydecanoyl-CoA ⇌ H+ + NADH + 3-Oxodecanoyl-CoA  (cytosol)
   Genes: AP028031_1_1641

7. myristoyl-CoA:acetylCoA C-myristoyltransferase (rxn02804_c0), EC 2.3.1.16, 2.3.1.9
   Acetyl-CoA + Myristoyl-CoA ⇌ CoA + 3-Oxopalmitoyl-CoA  (cytosol)
   Genes: AP028031_1_1643

8. (S)-3-Hydroxyhexadecanoyl-CoA:NAD+ oxidoreductase (rxn03239_c0), EC 1.1.1.35
   NAD + (S)-3-Hydroxyhexadecanoyl-CoA ⇌ H+ + NADH + 3-Oxopalmitoyl-CoA  (cytosol)
   Genes: AP028031_1_1641

9. Decanoyl-CoA:acetyl-CoA C-acyltransferase (rxn03243_c0), EC 2.3.1.16, 2.3.1.9
   Acetyl-CoA + Decanoyl-CoA ⇌ CoA + 3-Oxododecanoyl-CoA  (cytosol)
   Genes: AP028031_1_1643

10. (S)-3-Hydroxydodecanoyl-CoA:NAD+ oxidoreductase (rxn03242_c0), EC 1.1.1.35
   NAD + (S)-3-Hydroxydodecanoyl-CoA ⇌ H+ + NADH + 3-Oxododecanoyl-CoA  (cytosol)
   Genes: AP028031_1_1641

11. Hexanoyl-CoA:acetyl-CoA C-acyltransferase (rxn03248_c0), EC 2.3.1.16, 2.3.1.9
   Acetyl-CoA + Hexanoyl-CoA ⇌ CoA + 3-Oxooctanoyl-CoA  (cytosol)
   Genes: AP028031_1_1643

12. (S)-Hydroxyoctanoyl-CoA:NAD+ oxidoreductase (rxn03246_c0), EC 1.1.1.35
   NAD + (S)-Hydroxyoctanoyl-CoA ⇌ H+ + NADH + 3-Oxooctanoyl-CoA  (cytosol)
   Genes: AP028031_1_1641

13. rxn03796 (rxn03796_c0), EC 2.3.1.16, 2.3.1.9
   CoA + Benzoyl acetyl-CoA ⇌ H+ + Acetyl-CoA + Benzoyl-CoA  (cytosol)
   Genes: AP028031_1_1643

14. Acyl-CoA:acetyl-CoA C-acyltransferase (rxn05831_c0), EC 2.3.1.16, 2.3.1.9
   Acetyl-CoA + Acyl-CoA ⇌ CoA + 3-Oxoacyl-CoA  (cytosol)
   Genes: AP028031_1_1643

15. (3S)-3-Hydroxyacyl-CoA:NAD+ oxidoreductase (rxn06037_c0), EC 1.1.1.35
   NAD + (S)-3-Hydroxyacyl-CoA ⇌ H+ + NADH + 3-Oxoacyl-CoA  (cytosol)
   Genes: AP028031_1_1641

16. Lauroyl-CoA:acetyl-CoA C-acyltransferase (rxn06510_c0), EC 2.3.1.16, 2.3.1.9
   Acetyl-CoA + Lauroyl-CoA ⇌ CoA + 3-Oxotetradecanoyl-CoA  (cytosol)
   Genes: AP028031_1_1643

17. (S)-3-Hydroxytetradecanoyl-CoA:NAD+ oxidoreductase (rxn06777_c0), EC 1.1.1.35
   H+ + NADH + 3-Oxotetradecanoyl-CoA → NAD + (S)-3-Hydroxytetradecanoyl-CoA  (cytosol)
   Genes: AP028031_1_1641

18. rxn07681 (rxn07681_c0), EC 2.3.1.16, 2.3.1.9
   Acetyl-CoA + OPC6-CoA ⇌ CoA + 3-Oxo-OPC8-CoA  (cytosol)
   Genes: AP028031_1_1643

19. rxn07680 (rxn07680_c0), EC 1.1.1.35
   NAD + 3-Hydroxy-OPC8-CoA ⇌ H+ + NADH + 3-Oxo-OPC8-CoA  (cytosol)
   Genes: AP028031_1_1641

20. rxn07685 (rxn07685_c0), EC 2.3.1.16, 2.3.1.9
   Acetyl-CoA + OPC4-CoA ⇌ CoA + 3-Oxo-OPC6-CoA  (cytosol)
   Genes: AP028031_1_1643

21. rxn07684 (rxn07684_c0), EC 1.1.1.35
   NAD + 3-Hydroxy-OPC6-CoA ⇌ H+ + NADH + 3-Oxo-OPC6-CoA  (cytosol)
   Genes: AP028031_1_1641

22. rxn07689 (rxn07689_c0), EC 2.3.1.16, 2.3.1.9
   Acetyl-CoA + (+)-7-Isojasmonic acid CoA ⇌ CoA + 3-Oxo-OPC4-CoA  (cytosol)
   Genes: AP028031_1_1643

23. rxn07688 (rxn07688_c0), EC 1.1.1.35
   NAD + 3-Hydroxy-OPC4-CoA ⇌ H+ + NADH + 3-Oxo-OPC4-CoA  (cytosol)
   Genes: AP028031_1_1641

24. rxn07727 (rxn07727_c0), EC 2.3.1.16, 2.3.1.9
   Acetyl-CoA + (4Z,7Z,10Z,13Z,16Z,19Z)-Docosahexaenoyl-CoA ⇌ CoA + (6Z,9Z,12Z,15Z,18Z,21Z)-3-Oxotetracosahexa-6,9,12,15,18,21-enoyl-CoA  (cytosol)
   Genes: AP028031_1_1643

25. rxn07743 (rxn07743_c0), EC 2.3.1.16, 2.3.1.9
   Acetyl-CoA + (4Z,7Z,10Z,13Z,16Z)-Docosapentaenoyl-CoA ⇌ CoA + (6Z,9Z,12Z,15Z,18Z)-3-Oxotetracosapenta-6,9,12,15,18-enoyl-CoA  (cytosol)
   Genes: AP028031_1_1643

26. 7-methyl-3-oxo-6-octenoyl-CoA:acetyl-CoA C-acyltransferase (rxn07880_c0), EC 2.3.1.16, 2.3.1.9
   CoA + 7-Methyl-3-oxo-6-octenoyl-CoA ⇌ Acetyl-CoA + 5-Methylhex-4-enoyl-CoA  (cytosol)
   Genes: AP028031_1_1643

27. 3-methylcrotonyl-CoA:acetyl-CoA C-acyltransferase (rxn07884_c0), EC 2.3.1.16, 2.3.1.9
   CoA + 5-Methyl-3-oxo-4-hexenoyl-CoA ⇌ H+ + Acetyl-CoA + Dimethylacryloyl-CoA  (cytosol)
   Genes: AP028031_1_1643

28. (S)-3-Hydroxybutanoyl-CoA:NAD+ oxidoreductase (rxn01451_c0), EC 1.1.1.35
   NAD + (S)-3-Hydroxybutyryl-CoA ⇌ H+ + NADH + Acetoacetyl-CoA  (cytosol)
   Genes: AP028031_1_1641

29. 3alpha,7alpha,24-trihydroxy-5beta-cholestanoyl-CoA:NAD+ oxidoreductase (rxn03287_c0), EC 1.1.1.35
   NAD + 3alpha,7alpha,24-Trihydroxy-5beta-cholestanoyl-CoA ⇌ H+ + NADH + 3alpha,7alpha-Dihydroxy-5beta-24-oxocholestanoyl-CoA  (cytosol)
   Genes: AP028031_1_1641

30. acetyl-CoA C-acyltransferase, putative / 3-ketoacyl-CoA thiolase, putative (rxn03288_c0), EC 2.3.1.16, 2.3.1.9
   CoA + 3alpha,7alpha-Dihydroxy-5beta-24-oxocholestanoyl-CoA → Propionyl-CoA + Chenodeoxyglycocholoyl-CoA  (cytosol)
   Genes: AP028031_1_1643

31. 3alpha,7alpha,12alpha-trihydroxy-5beta-cholanoyl-CoA:propanoyl-CoA C-acyltransferase (rxn02639_c0), EC 2.3.1.176
   Propionyl-CoA + Choloyl-CoA ⇌ CoA + 3alpha,7alpha,12alpha-Trihydroxy-5beta-24-oxocholestanoyl-CoA  (cytosol)
   Genes: AP028031_1_1643

32. 3alpha,7alpha,12alpha,24-tetrahydroxy-5beta-cholestanoyl-CoA:NAD+ oxidoreductase (rxn03289_c0), EC 1.1.1.35
   NAD + 3alpha,7alpha,12alpha,24-Tetrahydroxy-5beta-cholestanoyl-CoA ⇌ H+ + NADH + 3alpha,7alpha,12alpha-Trihydroxy-5beta-24-oxocholestanoyl-CoA  (cytosol)
   Genes: AP028031_1_1641

33. 3alpha,7alpha,12alpha,24-tetrahydroxy-5beta-cholestanoyl-CoA:NAD+ oxidoreductase (rxn15495_c0), EC 1.1.1.35
   NAD + (24R,25R)-3alpha,7alpha,12alpha,24-Tetrahydroxy-5beta-cholestan-26- oyl-CoA ⇌ H+ + NADH + 3alpha,7alpha,12alpha-Trihydroxy-5beta-24-oxocholestanoyl-CoA  (cytosol)
   Genes: AP028031_1_1641

34. 4,8,12-Trimethyltridecanoyl-CoA:propanoyl-CoA C2-4,8,12-trimethyltridecanoyltransferase (rxn03636_c0), EC 2.3.1.176
   Propionyl-CoA + 4,8,12-Trimethyltridecanoyl-CoA ⇌ CoA + 3-Oxopristanoyl-CoA  (cytosol)
   Genes: AP028031_1_1643

35. Propanoyl-CoA:acetyl-CoA C-acyltransferase (rxn14138_c0), EC 2.3.1.176
   Propionyl-CoA + Chenodeoxycholoyl-CoA ⇌ CoA + 3alpha,7alpha-Dihydroxy-5beta-24-oxocholestanoyl-CoA  (cytosol)
   Genes: AP028031_1_1643

36. (3S)-3-Hydroxyacyl-CoA:NAD+ oxidoreductase (rxn03860_c0), EC 1.1.1.35
   NAD + (Hydroxymethylphenyl)succinyl-CoA ⇌ H+ + NADH + Benzoylsuccinyl-CoA  (cytosol)
   Genes: AP028031_1_1641

37. (S)-3-hydroxyacyl-CoA:NAD+ oxidoreductase (rxn04750_c0), EC 1.1.1.35
   H+ + NADH + 3-Oxoadipyl-CoA → NAD + (3S)-3-Hydroxyadipyl-CoA  (cytosol)
   Genes: AP028031_1_1641

38. 3-hydroxy-5-methylhex-4-enoyl-CoA:NAD+ oxidoreductase (rxn07883_c0), EC 1.1.1.35
   NAD + 3-Hydroxy-5-methylhex-4-enoyl-CoA ⇌ H+ + NADH + 5-Methyl-3-oxo-4-hexenoyl-CoA  (cytosol)
   Genes: AP028031_1_1641

39. 3-hydroxyacyl-CoA dehydrogenase (3-oxooctadecanoyl-CoA) (rxn08700_c0), EC 1.1.1.35
   NAD + (S)-3-Hydroxyoctadecanoyl-CoA → H+ + NADH + 3-Oxostearoyl-CoA  (cytosol)
   Genes: AP028031_1_1641

40. 3-ketoacyl-CoA thiolase (rxn08767_c0), EC 2.3.1.16, 2.3.1.9
   CoA + 3-Oxostearoyl-CoA → H+ + Acetyl-CoA + Palmitoyl-CoA  (cytosol)
   Genes: AP028031_1_1643

41. 3-Hydroxy-2-methylpropanoate:NAD+ oxidoreductase (rxn15510_c0), EC 1.1.1.35
   NAD + (2R)-3-hydroxy-2-methylpropanoate ⇌ H+ + NADH + (2S)-2-methyl-3-oxopropanoate  (cytosol)
   Genes: AP028031_1_1641

Genes: AP028031_1_1643, AP028031_1_1641